EMBL GEMs secondary endosymbiont of Ctenarytaina eucalypti: Transport, extracellular
Organism: secondary endosymbiont of Ctenarytaina eucalypti
30 reactions and 11 genes.
The model file names no subsystems; reactions are grouped by the subsystem or pathway that their identifiers have in BiGG, VMH, KEGG or MetaCyc, so a group may be only a fragment of its pathway.

1. Acetaldehyde reversible transport (ACALDt)
   Acetaldehyde [extracellular space] <=> Acetaldehyde [cytosol]
   Genes: none (spontaneous)

2. 2 oxoglutarate reversible transport via symport (AKGt2r)
   2-Oxoglutarate [extracellular space] + H+ [extracellular space] <=> 2-Oxoglutarate [cytosol] + H+ [cytosol]

3. ARGtiDF (ARGt5r)
   L-Arginine [extracellular space] <=> L-Arginine [cytosol]

4. L-asparate transport via proton symport (3 H) (ASPt2_3)
   L-Aspartate [extracellular space] + 3 H+ [extracellular space] => L-Aspartate [cytosol] + 3 H+ [cytosol]
   Genes: WP_014887915.1

5. Benzoate transport (diffusion) (BZt)
   Benzoate [extracellular space] <=> Benzoate [cytosol]
   Genes: none (spontaneous)

6. CO2 transporter via diffusion (CO2t)
   CO2 [extracellular space] <=> CO2 [cytosol]
   Genes: none (spontaneous)

7. Deoxyadenosine transport in via proton symport (DADNt2)
   Deoxyadenosine [extracellular space] + H+ [extracellular space] => Deoxyadenosine [cytosol] + H+ [cytosol]
   Genes: WP_014888466.1

8. Deoxycytidine transport in via proton symport (DCYTt2)
   Deoxycytidine [extracellular space] + H+ [extracellular space] => Deoxycytidine [cytosol] + H+ [cytosol]
   Genes: WP_014888466.1

9. Deoxyuridine transport in via proton symport (DURIt2)
   Deoxyuridine [extracellular space] + H+ [extracellular space] => Deoxyuridine [cytosol] + H+ [cytosol]
   Genes: WP_014888466.1

10. Ethanolamine transport via diffusion  extracellular (ETHAt)
   Ethanolamine [extracellular space] <=> Ethanolamine [cytosol]

11. Fructose transport via PEP:Pyr PTS (f6p generating) (FRUpts2)
   Phosphoenolpyruvate [cytosol] + D-Fructose [extracellular space] => D-Fructose 6-phosphate [cytosol] + Pyruvate [cytosol]
   Genes: WP_014888072.1 and WP_014888073.1 and WP_014888074.1 and WP_014888379.1 and WP_014888380.1

12. Fumarate transport via proton symport (3 H) (FUMt2_3)
   Fumarate [extracellular space] + 3 H+ [extracellular space] => Fumarate [cytosol] + 3 H+ [cytosol]
   Genes: WP_014887915.1

13. D-glucose transport in via proton symport (GLCt2)
   D-Glucose [extracellular space] + H+ [extracellular space] => D-Glucose [cytosol] + H+ [cytosol]
   Genes: WP_014887927.1

14. Glycolate transport via proton symport, reversible (GLYCLTt2r)
   Glycolate [extracellular space] + H+ [extracellular space] <=> Glycolate [cytosol] + H+ [cytosol]

15. H2O transport via diffusion (H2Ot)
   H2O [extracellular space] <=> H2O [cytosol]
   Genes: none (spontaneous)

16. H2St
   Hydrogen sulfide [extracellular space] <=> Hydrogen sulfide [cytosol]
   Genes: none (spontaneous)

17. Potassium reversible transport  via proton symport (Kt2r)
   H+ [extracellular space] + Potassium [extracellular space] => H+ [cytosol] + Potassium [cytosol]
   Genes: WP_014888113.1

18. LYStiDF (LYSt5r)
   L-Lysine [extracellular space] <=> L-Lysine [cytosol]

19. Malate transport via proton symport (3 H) (MALt2_3)
   3 H+ [extracellular space] + L-Malate [extracellular space] => 3 H+ [cytosol] + L-Malate [cytosol]
   Genes: WP_014887915.1

20. D mannose transport in via proton symport (MANt2)
   H+ [extracellular space] + D-Mannose [extracellular space] => H+ [cytosol] + D-Mannose [cytosol]
   Genes: WP_014888215.1

21. L methionine reversible transport via proton symport (METt2r)
   H+ [extracellular space] + L-Methionine [extracellular space] <=> H+ [cytosol] + L-Methionine [cytosol]

22. Nicotinic acid transport (NACt)
   Nicotinate [extracellular space] => Nicotinate [cytosol]

23. Ammonia reversible transport (NH4t)
   Ammonium [extracellular space] <=> Ammonium [cytosol]
   Genes: none (spontaneous)

24. O2 transport  diffusion (O2t)
   O2 [extracellular space] <=> O2 [cytosol]
   Genes: none (spontaneous)

25. Phosphate reversible transport via symport (PIt2r)
   H+ [extracellular space] + Phosphate [extracellular space] <=> H+ [cytosol] + Phosphate [cytosol]
   Genes: WP_014888249.1

26. Thiamine transport in via proton symport (THMt2)
   H+ [extracellular space] + Thiamin [extracellular space] => H+ [cytosol] + Thiamin [cytosol]

27. Uridine transport in via proton symport (URIt2)
   H+ [extracellular space] + Uridine [extracellular space] => H+ [cytosol] + Uridine [cytosol]
   Genes: WP_014888466.1

28. Xanthosine transport in via proton symport (XTSNt2)
   H+ [extracellular space] + Xanthosine [extracellular space] <=> H+ [cytosol] + Xanthosine [cytosol]

29. Succintate transport via proton symport (3 H) (SUCCt2_3)
   3 H+ [extracellular space] + Succinate [extracellular space] => 3 H+ [cytosol] + Succinate [cytosol]
   Genes: WP_014887915.1

30. Succinate transport out via proton antiport (SUCCt3)
   Succinate [cytosol] + H+ [extracellular space] => H+ [cytosol] + Succinate [extracellular space]

Genes: WP_014887915.1, WP_014888466.1, WP_014888072.1, WP_014888073.1, WP_014888074.1, WP_014888379.1, WP_014888380.1, WP_014887927.1, WP_014888113.1, WP_014888215.1, WP_014888249.1